AGORA2 Bacteroides sp 3 1 40A: Folate metabolism
Organism: Bacteroides sp 3 1 40A
31 reactions and 30 genes.

1. 4-amino-4-deoxychorismate synthase, EC 2.6.1.85
   chorismate + L-glutamine => 4-amino-4-deoxychorismate + L-glutamate  (cytosol)
   Genes: 469593.3.2581_22.peg or 469593.3.3435_21.peg

2. 4-aminobenzoate synthase, EC 4.1.3.38
   4-amino-4-deoxychorismate => 4-Aminobenzoate + H+ + Pyruvate  (cytosol)
   Genes: 469593.3.2582.peg

3. dihydropteroate synthase, EC 2.5.1.15
   2-Amino-4-hydroxy-6-hydroxymethyl-7,8-dihydropteridine + 4-Aminobenzoate => Dihydropteroate + H2O  (cytosol)
   Genes: 469593.3.peg.422

4. dihydrofolate synthase, EC 6.3.2.12
   ATP + Dihydropteroate + L-glutamate => ADP + 7,8-Dihydrofolate + H+ + phosphate  (cytosol)
   Genes: 469593.3.2386_11_19.peg

5. dihydrofolate reductase, EC 1.5.1.3
   7,8-Dihydrofolate + NADP+ <=> Folate + NADPH  (cytosol)
   Genes: 469593.3.peg.2072 or 469593.3.peg.4475

6. Dihydrofolate Reductase, EC 1.5.1.3
   7,8-Dihydrofolate + H+ + NADPH <=> NADP+ + 5,6,7,8-Tetrahydrofolate  (cytosol)
   Genes: 469593.3.2072_12.peg or 469593.3.4475_12.peg

7. Folylpolyglutamate Synthetase, EC 6.3.2.17
   ATP + 4 L-glutamate + 5,6,7,8-Tetrahydrofolate => pentaglutamyl folate (THF) + ADP + 3 H2O + H+ + phosphate  (cytosol)
   Genes: 469593.3.peg.2386

8. TetrahydrofolateL-glutamate gamma-ligase (ADP-forming), EC 6.3.2.17
   ATP + L-glutamate + 5,6,7,8-Tetrahydrofolate => ADP + H+ + phosphate + Tetrahydrofolyl-[Glu](2)  (cytosol)
   Genes: 469593.3.2386_11_19.peg

9. Formate-Tetrahydrofolate Ligase, EC 6.3.2.17
   ATP + Formate + 5,6,7,8-Tetrahydrofolate => 10-Formyltetrahydrofolate + ADP + phosphate  (cytosol)
   Genes: 469593.3.peg.1463

10. Folylpolyglutamate Synthetase (10Fthf), EC 6.3.2.17
   10-Formyltetrahydrofolate + ATP + 4 L-glutamate => 10-formyltetrahydrofolate-[Glu](5) + ADP + 3 H2O + H+ + phosphate  (cytosol)
   Genes: 469593.3.peg.2386

11. formyltetrahydrofolate deformylase, EC 3.5.1.10
   10-Formyltetrahydrofolate + H2O => Formate + H+ + 5,6,7,8-Tetrahydrofolate  (cytosol)
   Genes: 469593.3.peg.4307

12. Glutamate formiminotransferase (EC 2.1.2.5) @ Glutamate formyltransferase
   5-Formiminotetrahydrofolate + L-glutamate <=> N-Formimidoyl-L-glutamate + H+ + 5,6,7,8-Tetrahydrofolate  (cytosol)
   Genes: 469593.3.peg.2911

13. Methenyltetrahydrofolate Cyclohydrolase, EC 3.5.4.9
   H2O + 5,10-Methenyltetrahydrofolate <=> 10-Formyltetrahydrofolate + H+  (cytosol)
   Genes: 469593.3.peg.1463 or 469593.3.peg.2539

14. dihydropteroate synthase, EC 2.5.1.15
   4-Aminobenzoate + 6-hydroxymethyl-dihydropterin pyrophosphate => Dihydropteroate + Diphosphate  (cytosol)
   Genes: 469593.3.peg.422

15. dihydropteroate synthase, EC 2.5.1.15
   2-Amino-4-hydroxy-6-hydroxymethyl-7,8-dihydropteridine diphosphate + 4-Aminobenzoate => Dihydropteroate + Diphosphate  (cytosol)
   Genes: 469593.3.422.peg

16. alkaline phosphatase (Dihydroneopterin), EC 3.1.3.1
   7,8-dihydroneopterin 3-triphosphate(4-) + 3 H2O => Dihydroneopterin + 2 H+ + 3 phosphate  (cytosol)
   Genes: 469593.3.peg.3149 or 469593.3.peg.494

17. dihydroneopterin aldolase, EC 4.1.2.25
   Dihydroneopterin => 2-Amino-4-hydroxy-6-hydroxymethyl-7,8-dihydropteridine + glycolaldehyde  (cytosol)
   Genes: 469593.3.3324_7.peg

18. 2-amino-4-hydroxy-6-hydroxymethyldihydropteridine diphosphokinase, EC 2.7.6.3
   2-Amino-4-hydroxy-6-hydroxymethyl-7,8-dihydropteridine + ATP => 2-Amino-4-hydroxy-6-hydroxymethyl-7,8-dihydropteridine diphosphate + AMP + H+  (cytosol)
   Genes: 469593.3.1111.peg or 469593.3.855.peg

19. dihydroneopterin aldolase, EC 4.1.2.25
   Dihydroneopterin => 6-hydroxymethyl dihydropterin + glycolaldehyde  (cytosol)
   Genes: 469593.3.peg.3324

20. 6-hydroxymethyl-dihydropterin pyrophosphokinase, EC 2.7.6.3
   6-hydroxymethyl dihydropterin + ATP => 6-hydroxymethyl-dihydropterin pyrophosphate + AMP + H+  (cytosol)
   Genes: 469593.3.peg.1111 or 469593.3.peg.855

21. Meso-diaminopimelate D-dehydrogenase, EC 1.4.1.16
   meso-2,6-Diaminoheptanedioate + H2O + NADP+ <=> H+ + L-2-Amino-6-oxopimelate + NADPH + Ammonium  (cytosol)
   Genes: 469593.3.4300.peg

22. Dihydroneopterin triphosphate pyrophosphatase, EC 3.6.1.-
   7,8-dihydroneopterin 3-triphosphate(4-) + H2O => Dihydroneopterin monophosphate + H+ + Diphosphate  (cytosol)

23. Dihydroneopterin monophosphate dephosphorylase, EC 3.6.1.-
   Dihydroneopterin monophosphate + H2O => Dihydroneopterin + phosphate  (cytosol)

24. Formiminotetrahydrofolate Cyclodeaminase (Ec 4.3.1.4), EC 3.2.1.18
   5-Formiminotetrahydrofolate + 2 H+ <=> 5,10-Methenyltetrahydrofolate + Ammonium  (cytosol)
   Genes: 469593.3.peg.2908

25. Methylenetetrahydrofolate Dehydrogenase (NADP), EC 1.5.1.5
   5,10-Methylenetetrahydrofolate + NADP+ <=> 5,10-Methenyltetrahydrofolate + NADPH  (cytosol)
   Genes: 469593.3.peg.2539

26. 5-Formethyltetrahydrofolate Cyclo-Ligase, EC 6.3.3.2
   5-formyltetrahydrofolate(2-) + ATP => ADP + 5,10-Methenyltetrahydrofolate + phosphate  (cytosol)
   Genes: 469593.3.peg.3202

27. methylenetetrahydrofolate reductase NADPH2, EC 1.5.1.20
   5-Methyltetrahydrofolate + NADP+ <=> 2 H+ + 5,10-Methylenetetrahydrofolate + NADPH  (cytosol)
   Genes: 469593.3.peg.1551 or 469593.3.peg.3908

28. GTP 7, 8-8, 9-Dihydrolase, EC 3.5.4.16
   GTP + H2O => Formamidopyrimidine nucleoside triphosphate  (cytosol)
   Genes: 469593.3.peg.2760 or 469593.3.peg.477

29. Formamidopyrimidine Nucleoside Triphosphate 7, 8-8, 9-Dihydrolase, EC 3.5.4.16
   Formamidopyrimidine nucleoside triphosphate + H2O => 2,5-Diaminopyrimidine nucleoside triphosphate + Formate + H+  (cytosol)
   Genes: 469593.3.peg.2760 or 469593.3.peg.477

30. GTP 7, 8-8, 9-Dihydrolase, EC 3.5.4.16
   2,5-Diaminopyrimidine nucleoside triphosphate => 2,5-Diamino-6-(5-triphosphoryl-3,4-trihydroxy-2-oxopentyl)- amino-4-oxopyrimidine  (cytosol)
   Genes: 469593.3.peg.2760 or 469593.3.peg.477

31. 2-Amino-4-Hydroxy-6- (Erythro-1, 2, 3-Trihydroxypropyl) Dihydropteridine Triphosphate 7, 8-8, 9-Dihydrolase, EC 3.5.4.16
   7,8-dihydroneopterin 3-triphosphate(4-) + H2O => 2,5-Diamino-6-(5-triphosphoryl-3,4-trihydroxy-2-oxopentyl)- amino-4-oxopyrimidine  (cytosol)
   Genes: 469593.3.peg.2760 or 469593.3.peg.477